Terpenoid backbone biosynthesis in Lacticaseibacillus casei W56
Subsystem of Lactobacillus casei W56 (Tjmoutinho/Lactobacillus), a genome-scale metabolic model of Lacticaseibacillus casei W56. It holds 9 reactions and 11 genes.
The model file names no subsystems; reactions are grouped by the subsystem or pathway that their identifiers have in BiGG, VMH, KEGG or MetaCyc, so a group may be only a fragment of its pathway.

- ATP + Mevalonic acid <-> ADP + H+ + 5-phosphomevalonate in the cytosol. ATP:(R)-mevalonate 5-phosphotransferase (EC 2.7.1.36), encoded by 1215914_._3_._peg_._1743.
- ATP + H+ + 5-phosphomevalonate <-> ADP + 5-diphosphomevalonate in the cytosol. ATP:(R)-5-phosphomevalonate phosphotransferase (EC 2.7.4.2), encoded by 1215914_._3_._peg_._1266.
- ATP + 5-diphosphomevalonate -> ADP + Phosphate + CO2 + Isopentenyldiphosphate in the cytosol. ATP:(R)-5-diphosphomevalonate carboxy-lyase (adding ATP; isopentenyl-diphosphate-forming) (EC 4.1.1.33), encoded by 1215914_._3_._peg_._1744.
- Isopentenyldiphosphate + Farnesyldiphosphate -> PPi + H+ + Geranylgeranyl diphosphate in the cytosol. trans,trans-Farnesyl-diphosphate:isopentenyl-diphosphate farnesyltranstransferase (EC 2.5.1.29), encoded by (1215914_._3_._peg_._2413 or 1215914_._3_._peg_._2414 or 1215914_._3_._peg_._2552) or 1215914_._3_._peg_._2551.
- Isopentenyldiphosphate <-> DMAPP in the cytosol. Isopentenyl-diphosphate delta3-delta2-isomerase (EC 5.3.3.2), encoded by 1215914_._3_._peg_._1745.
- Isopentenyldiphosphate + DMAPP -> PPi + H+ + Geranyldiphosphate in the cytosol. Dimethylallyl-diphosphate:isopentenyl-diphosphate (EC 2.5.1.1), encoded by 1215914_._3_._peg_._1893.
- Isopentenyldiphosphate + Geranyldiphosphate -> PPi + H+ + Farnesyldiphosphate in the cytosol. Geranyl-diphosphate:isopentenyl-diphosphate geranyltrans-transferase (EC 2.5.1.10), encoded by 1215914_._3_._peg_._1893 or 1215914_._3_._peg_._1893.
- 8 Isopentenyldiphosphate + Farnesyldiphosphate <-> 8 PPi + 8 H+ + Bactoprenyl diphosphate in the cytosol. Undecaprenyl diphosphate synthase (EC 2.5.1.31), encoded by 1215914_._3_._peg_._1832.
- 2 NAD + CoA + Mevalonic acid <-> 2 NADH + 2 H+ + HMG-CoA in the cytosol. (R)-Mevalonate:NAD+ oxidoreductase (CoA-acetylating) (EC 1.1.1.88), encoded by 1215914_._3_._peg_._2051.